A KEGG organism pathway
Organism: Artemia franciscana (Eukaryotes > Animals > other Arthropods > Crustaceans)
Derived from the reference map by orthology, which does not show that the pathway is active here.
Only part of this genome's gene assignments is listed here. (part 1 of 8)

Reaction sequence 1:
1. Palmitoyl-CoA <=> trans-Hexadec-2-enoyl-CoA. Palmitoyl-CoA + FAD <=> trans-Hexadec-2-enoyl-CoA + FADH2 (R01279, EC 1.3.3.6, 1.3.8.7, 1.3.8.8, 1.3.8.9). Catalysed by acyl-CoA oxidase: ACOX1 (136031979), Acox3 (136039760); acyl-CoA dehydrogenase: Mcad (136039832); long-chain-acyl-CoA dehydrogenase: 136030899; very long chain acyl-CoA dehydrogenase: 136037135, 136037138.
2. trans-Hexadec-2-enoyl-CoA <=> (S)-3-Hydroxyhexadecanoyl-CoA. (S)-3-Hydroxyhexadecanoyl-CoA <=> trans-Hexadec-2-enoyl-CoA + H2O (R04738, EC 4.2.1.17). Catalysed by enoyl-CoA hydratase / long-chain 3-hydroxyacyl-CoA dehydrogenase: Mtpalpha (136034003).
3. (S)-3-Hydroxyhexadecanoyl-CoA <=> 3-Oxopalmitoyl-CoA. (S)-3-Hydroxyhexadecanoyl-CoA + NAD+ <=> 3-Oxopalmitoyl-CoA + NADH + H+ (R04737, EC 1.1.1.211, 1.1.1.35). Catalysed by 3-hydroxyacyl-CoA dehydrogenase: 136036113; enoyl-CoA hydratase / long-chain 3-hydroxyacyl-CoA dehydrogenase: Mtpalpha.
4. 3-Oxopalmitoyl-CoA <=> Tetradecanoyl-CoA + Acetyl-CoA. Tetradecanoyl-CoA + Acetyl-CoA <=> CoA + 3-Oxopalmitoyl-CoA (R03991, EC 2.3.1.16). Catalysed by acetyl-CoA acyltransferase 2: yip2 (136026428); acetyl-CoA acyltransferase: Mtpbeta (136034352).
5. Tetradecanoyl-CoA <=> trans-Tetradec-2-enoyl-CoA. Tetradecanoyl-CoA + FAD <=> trans-Tetradec-2-enoyl-CoA + FADH2 (R03990, EC 1.3.3.6, 1.3.8.7, 1.3.8.8, 1.3.8.9). Catalysed by acyl-CoA oxidase: ACOX1, Acox3; acyl-CoA dehydrogenase: Mcad; long-chain-acyl-CoA dehydrogenase: 136030899; very long chain acyl-CoA dehydrogenase: 136037135, 136037138.
6. trans-Tetradec-2-enoyl-CoA <=> (S)-3-Hydroxytetradecanoyl-CoA. (S)-3-Hydroxytetradecanoyl-CoA <=> trans-Tetradec-2-enoyl-CoA + H2O (R04740, EC 4.2.1.17). Catalysed by enoyl-CoA hydratase / long-chain 3-hydroxyacyl-CoA dehydrogenase: Mtpalpha.
7. (S)-3-Hydroxytetradecanoyl-CoA <=> 3-Oxotetradecanoyl-CoA. (S)-3-Hydroxytetradecanoyl-CoA + NAD+ <=> 3-Oxotetradecanoyl-CoA + NADH (R04739, EC 1.1.1.211, 1.1.1.35). Catalysed by 3-hydroxyacyl-CoA dehydrogenase: 136036113; enoyl-CoA hydratase / long-chain 3-hydroxyacyl-CoA dehydrogenase: Mtpalpha.
8. 3-Oxotetradecanoyl-CoA <=> Lauroyl-CoA + Acetyl-CoA. Lauroyl-CoA + Acetyl-CoA <=> CoA + 3-Oxotetradecanoyl-CoA (R03858, EC 2.3.1.16). Catalysed by acetyl-CoA acyltransferase 2: yip2; acetyl-CoA acyltransferase: Mtpbeta.
9. Lauroyl-CoA <=> 2-trans-Dodecenoyl-CoA. Lauroyl-CoA + FAD <=> 2-trans-Dodecenoyl-CoA + FADH2 (R03857, EC 1.3.3.6, 1.3.8.7, 1.3.8.8). Catalysed by acyl-CoA oxidase: ACOX1, Acox3; acyl-CoA dehydrogenase: Mcad; long-chain-acyl-CoA dehydrogenase: 136030899.
10. 2-trans-Dodecenoyl-CoA <=> (S)-3-Hydroxydodecanoyl-CoA. (S)-3-Hydroxydodecanoyl-CoA <=> 2-trans-Dodecenoyl-CoA + H2O (R04170, EC 4.2.1.17). Catalysed by enoyl-CoA hydratase / long-chain 3-hydroxyacyl-CoA dehydrogenase: Mtpalpha.
11. (S)-3-Hydroxydodecanoyl-CoA <=> 3-Oxododecanoyl-CoA. (S)-3-Hydroxydodecanoyl-CoA + NAD+ <=> 3-Oxododecanoyl-CoA + NADH + H+ (R04741, EC 1.1.1.211, 1.1.1.35). Catalysed by 3-hydroxyacyl-CoA dehydrogenase: 136036113; enoyl-CoA hydratase / long-chain 3-hydroxyacyl-CoA dehydrogenase: Mtpalpha.
12. 3-Oxododecanoyl-CoA <=> Decanoyl-CoA + Acetyl-CoA. Decanoyl-CoA + Acetyl-CoA <=> CoA + 3-Oxododecanoyl-CoA (R04742, EC 2.3.1.16). Catalysed by acetyl-CoA acyltransferase 2: yip2; acetyl-CoA acyltransferase: Mtpbeta.
13. Decanoyl-CoA <=> trans-Dec-2-enoyl-CoA. Decanoyl-CoA + FAD <=> trans-Dec-2-enoyl-CoA + FADH2 (R04754, EC 1.3.3.6, 1.3.8.7, 1.3.8.8). Catalysed by acyl-CoA oxidase: ACOX1, Acox3; acyl-CoA dehydrogenase: Mcad; long-chain-acyl-CoA dehydrogenase: 136030899.
14. trans-Dec-2-enoyl-CoA <=> (S)-Hydroxydecanoyl-CoA. (S)-Hydroxydecanoyl-CoA <=> trans-Dec-2-enoyl-CoA + H2O (R04744, EC 4.2.1.17). Catalysed by enoyl-CoA hydratase / long-chain 3-hydroxyacyl-CoA dehydrogenase: Mtpalpha.
15. (S)-Hydroxydecanoyl-CoA <=> 3-Oxodecanoyl-CoA. (S)-Hydroxydecanoyl-CoA + NAD+ <=> 3-Oxodecanoyl-CoA + NADH + H+ (R04743, EC 1.1.1.211, 1.1.1.35). Catalysed by 3-hydroxyacyl-CoA dehydrogenase: 136036113; enoyl-CoA hydratase / long-chain 3-hydroxyacyl-CoA dehydrogenase: Mtpalpha.
16. 3-Oxodecanoyl-CoA <=> Octanoyl-CoA + Acetyl-CoA. Octanoyl-CoA + Acetyl-CoA <=> CoA + 3-Oxodecanoyl-CoA (R03778, EC 2.3.1.16). Catalysed by acetyl-CoA acyltransferase 2: yip2; acetyl-CoA acyltransferase: Mtpbeta.
17. Octanoyl-CoA <=> trans-Oct-2-enoyl-CoA. Octanoyl-CoA + FAD <=> trans-Oct-2-enoyl-CoA + FADH2 (R03777, EC 1.3.3.6, 1.3.8.7, 1.3.8.8). Catalysed by acyl-CoA oxidase: ACOX1, Acox3; acyl-CoA dehydrogenase: Mcad; long-chain-acyl-CoA dehydrogenase: 136030899.
18. trans-Oct-2-enoyl-CoA <=> (S)-3-Hydroxyoctanoyl-CoA. (S)-3-Hydroxyoctanoyl-CoA <=> trans-Oct-2-enoyl-CoA + H2O (R04746, EC 4.2.1.17). Catalysed by enoyl-CoA hydratase / long-chain 3-hydroxyacyl-CoA dehydrogenase: Mtpalpha.
19. (S)-3-Hydroxyoctanoyl-CoA <=> 3-Oxooctanoyl-CoA. (S)-3-Hydroxyoctanoyl-CoA + NAD+ <=> 3-Oxooctanoyl-CoA + NADH + H+ (R04745, EC 1.1.1.211, 1.1.1.35). Catalysed by 3-hydroxyacyl-CoA dehydrogenase: 136036113; enoyl-CoA hydratase / long-chain 3-hydroxyacyl-CoA dehydrogenase: Mtpalpha.
20. 3-Oxooctanoyl-CoA <=> Hexanoyl-CoA + Acetyl-CoA. Hexanoyl-CoA + Acetyl-CoA <=> CoA + 3-Oxooctanoyl-CoA (R04747, EC 2.3.1.16). Catalysed by acetyl-CoA acyltransferase 2: yip2; acetyl-CoA acyltransferase: Mtpbeta.
21. Hexanoyl-CoA <=> trans-Hex-2-enoyl-CoA. Hexanoyl-CoA + FAD <=> trans-Hex-2-enoyl-CoA + FADH2 (R04751, EC 1.3.3.6, 1.3.8.5, 1.3.8.7, 1.3.8.8). Catalysed by acyl-CoA oxidase: ACOX1, Acox3; acyl-CoA dehydrogenase: Mcad; long-chain-acyl-CoA dehydrogenase: 136030899; short-chain 2-methylacyl-CoA dehydrogenase: 136025246.
22. trans-Hex-2-enoyl-CoA <=> (S)-Hydroxyhexanoyl-CoA. (S)-Hydroxyhexanoyl-CoA <=> trans-Hex-2-enoyl-CoA + H2O (R04749, EC 4.2.1.17). Catalysed by enoyl-CoA hydratase / long-chain 3-hydroxyacyl-CoA dehydrogenase: Mtpalpha.
23. (S)-Hydroxyhexanoyl-CoA <=> 3-Oxohexanoyl-CoA. (S)-Hydroxyhexanoyl-CoA + NAD+ <=> 3-Oxohexanoyl-CoA + NADH + H+ (R04748, EC 1.1.1.211, 1.1.1.35). Catalysed by 3-hydroxyacyl-CoA dehydrogenase: 136036113; enoyl-CoA hydratase / long-chain 3-hydroxyacyl-CoA dehydrogenase: Mtpalpha.
24. 3-Oxohexanoyl-CoA <=> Butanoyl-CoA + Acetyl-CoA. Acetyl-CoA + Butanoyl-CoA <=> CoA + 3-Oxohexanoyl-CoA (R01177, EC 2.3.1.16, 2.3.1.9). Catalysed by acetyl-CoA C-acetyltransferase: Acat1 (136032295); acetyl-CoA acyltransferase 2: yip2; acetyl-CoA acyltransferase: Mtpbeta.
25. Butanoyl-CoA <=> Crotonoyl-CoA. Butanoyl-CoA + FAD <=> FADH2 + Crotonoyl-CoA (R01175, EC 1.3.3.6, 1.3.8.7). Catalysed by acyl-CoA oxidase: ACOX1, Acox3; acyl-CoA dehydrogenase: Mcad; short-chain 2-methylacyl-CoA dehydrogenase: 136025246.
26. Crotonoyl-CoA <=> (S)-3-Hydroxybutanoyl-CoA. (S)-3-Hydroxybutanoyl-CoA <=> Crotonoyl-CoA + H2O (R03026, EC 4.2.1.17). Catalysed by enoyl-CoA hydratase / long-chain 3-hydroxyacyl-CoA dehydrogenase: Mtpalpha.
27. (S)-3-Hydroxybutanoyl-CoA <=> Acetoacetyl-CoA. (S)-3-Hydroxybutanoyl-CoA + NAD+ <=> Acetoacetyl-CoA + NADH + H+ (R01975, EC 1.1.1.35). Catalysed by 3-hydroxyacyl-CoA dehydrogenase: 136036113.
28. Acetoacetyl-CoA <=> Acetyl-CoA. 2 Acetyl-CoA <=> CoA + Acetoacetyl-CoA (R00238, EC 2.3.1.16, 2.3.1.9). Catalysed by acetyl-CoA C-acetyltransferase: Acat1; acetyl-CoA acyltransferase 2: yip2; acetyl-CoA acyltransferase: Mtpbeta.

Reaction sequence 2:
1. Acyl-CoA + Acetyl-CoA => 3-Oxoacyl-CoA. Acyl-CoA + Acetyl-CoA <=> CoA + 3-Oxoacyl-CoA (R00391, EC 2.3.1.16). Catalysed by acetyl-CoA acyltransferase 2: yip2; acetyl-CoA acyltransferase: Mtpbeta.
2. 3-Oxoacyl-CoA => (3S)-3-Hydroxyacyl-CoA. (3S)-3-Hydroxyacyl-CoA + NAD+ <=> 3-Oxoacyl-CoA + NADH + H+ (R01778, EC 1.1.1.211, 1.1.1.35). Catalysed by 3-hydroxyacyl-CoA dehydrogenase: 136036113; enoyl-CoA hydratase / long-chain 3-hydroxyacyl-CoA dehydrogenase: Mtpalpha.
3. (3S)-3-Hydroxyacyl-CoA => trans-2,3-Dehydroacyl-CoA. (3S)-3-Hydroxyacyl-CoA <=> trans-2,3-Dehydroacyl-CoA + H2O (R02685, EC 4.2.1.17). Catalysed by enoyl-CoA hydratase / long-chain 3-hydroxyacyl-CoA dehydrogenase: Mtpalpha.
4. trans-2,3-Dehydroacyl-CoA => Acyl-CoA. Acyl-CoA + NADP+ <=> trans-2,3-Dehydroacyl-CoA + NADPH + H+ (R07162, EC 1.3.1.38). Catalysed by mitochondrial enoyl-[acyl-carrier protein] reductase / trans-2-enoyl-CoA reductase: 136027471.
5. From the substrate of step 1: Butanoyl-CoA + Acetyl-CoA <=> 3-Oxohexanoyl-CoA. Reaction R01177 (Acat1, yip2, Mtpbeta), as in step 24 of reaction sequence 1.
6. 3-Oxohexanoyl-CoA <=> (S)-Hydroxyhexanoyl-CoA. Reaction R04748 (136036113, Mtpalpha), as in step 23 of reaction sequence 1.
7. (S)-Hydroxyhexanoyl-CoA <=> trans-Hex-2-enoyl-CoA. Reaction R04749 (Mtpalpha), as in step 22 of reaction sequence 1.
8. trans-Hex-2-enoyl-CoA <=> Hexanoyl-CoA. trans-Hex-2-enoyl-CoA + NADPH + H+ <=> Hexanoyl-CoA + NADP+ (R06985, EC 1.3.1.38). Catalysed by mitochondrial enoyl-[acyl-carrier protein] reductase / trans-2-enoyl-CoA reductase: 136027471.
9. Hexanoyl-CoA + Acetyl-CoA <=> 3-Oxooctanoyl-CoA. Reaction R04747 (yip2, Mtpbeta), as in step 20 of reaction sequence 1.
10. 3-Oxooctanoyl-CoA <=> (S)-3-Hydroxyoctanoyl-CoA. Reaction R04745 (136036113, Mtpalpha), as in step 19 of reaction sequence 1.
11. (S)-3-Hydroxyoctanoyl-CoA <=> trans-Oct-2-enoyl-CoA. Reaction R04746 (Mtpalpha), as in step 18 of reaction sequence 1.
12. trans-Oct-2-enoyl-CoA <=> Octanoyl-CoA. Octanoyl-CoA + NADP+ <=> trans-Oct-2-enoyl-CoA + NADPH + H+ (R03776, EC 1.3.1.38). Catalysed by mitochondrial enoyl-[acyl-carrier protein] reductase / trans-2-enoyl-CoA reductase: 136027471.
13. Octanoyl-CoA + Acetyl-CoA <=> 3-Oxodecanoyl-CoA. Reaction R03778 (yip2, Mtpbeta), as in step 16 of reaction sequence 1.
14. 3-Oxodecanoyl-CoA <=> (S)-Hydroxydecanoyl-CoA. Reaction R04743 (136036113, Mtpalpha), as in step 15 of reaction sequence 1.
15. (S)-Hydroxydecanoyl-CoA <=> trans-Dec-2-enoyl-CoA. Reaction R04744 (Mtpalpha), as in step 14 of reaction sequence 1.
16. trans-Dec-2-enoyl-CoA <=> Decanoyl-CoA. Decanoyl-CoA + NADP+ <=> trans-Dec-2-enoyl-CoA + NADPH + H+ (R04753, EC 1.3.1.38). Catalysed by mitochondrial enoyl-[acyl-carrier protein] reductase / trans-2-enoyl-CoA reductase: 136027471.
17. Decanoyl-CoA + Acetyl-CoA <=> 3-Oxododecanoyl-CoA. Reaction R04742 (yip2, Mtpbeta), as in step 12 of reaction sequence 1.
18. 3-Oxododecanoyl-CoA <=> (S)-3-Hydroxydodecanoyl-CoA. Reaction R04741 (136036113, Mtpalpha), as in step 11 of reaction sequence 1.
19. (S)-3-Hydroxydodecanoyl-CoA <=> 2-trans-Dodecenoyl-CoA. Reaction R04170 (Mtpalpha), as in step 10 of reaction sequence 1.
20. 2-trans-Dodecenoyl-CoA <=> Lauroyl-CoA. Lauroyl-CoA + NADP+ <=> 2-trans-Dodecenoyl-CoA + NADPH + H+ (R03856, EC 1.3.1.38). Catalysed by mitochondrial enoyl-[acyl-carrier protein] reductase / trans-2-enoyl-CoA reductase: 136027471.
21. Lauroyl-CoA + Acetyl-CoA <=> 3-Oxotetradecanoyl-CoA. Reaction R03858 (yip2, Mtpbeta), as in step 8 of reaction sequence 1.
22. 3-Oxotetradecanoyl-CoA <=> (S)-3-Hydroxytetradecanoyl-CoA. Reaction R04739 (136036113, Mtpalpha), as in step 7 of reaction sequence 1.
23. (S)-3-Hydroxytetradecanoyl-CoA <=> trans-Tetradec-2-enoyl-CoA. Reaction R04740 (Mtpalpha), as in step 6 of reaction sequence 1.
24. trans-Tetradec-2-enoyl-CoA <=> Tetradecanoyl-CoA. Tetradecanoyl-CoA + NADP+ <=> trans-Tetradec-2-enoyl-CoA + NADPH + H+ (R03989, EC 1.3.1.38). Catalysed by mitochondrial enoyl-[acyl-carrier protein] reductase / trans-2-enoyl-CoA reductase: 136027471.
25. Tetradecanoyl-CoA + Acetyl-CoA <=> 3-Oxopalmitoyl-CoA. Reaction R03991 (yip2, Mtpbeta), as in step 4 of reaction sequence 1.
26. 3-Oxopalmitoyl-CoA <=> (S)-3-Hydroxyhexadecanoyl-CoA. Reaction R04737 (136036113, Mtpalpha), as in step 3 of reaction sequence 1.
27. (S)-3-Hydroxyhexadecanoyl-CoA <=> trans-Hexadec-2-enoyl-CoA. Reaction R04738 (Mtpalpha), as in step 2 of reaction sequence 1.
28. trans-Hexadec-2-enoyl-CoA <=> Palmitoyl-CoA. Palmitoyl-CoA + NADP+ <=> trans-Hexadec-2-enoyl-CoA + NADPH + H+ (R01278, EC 1.3.1.38). Catalysed by mitochondrial enoyl-[acyl-carrier protein] reductase / trans-2-enoyl-CoA reductase: 136027471.

Reaction sequence 3:
1. beta-D-Glucose 6-phosphate <=> D-Glucono-1,5-lactone 6-phosphate. beta-D-Glucose 6-phosphate + NADP+ <=> D-Glucono-1,5-lactone 6-phosphate + NADPH + H+ (R02736, EC 1.1.1.363, 1.1.1.49). Catalysed by glucose-6-phosphate 1-dehydrogenase: Zw (136040875). Alternatively: beta-D-Glucose 6-phosphate + NAD+ <=> D-Glucono-1,5-lactone 6-phosphate + NADH + H+ (R10907, EC 1.1.1.363). Catalysed by glucose-6-phosphate 1-dehydrogenase: Zw.
2. D-Glucono-1,5-lactone 6-phosphate <=> 6-Phospho-D-gluconate. D-Glucono-1,5-lactone 6-phosphate + H2O <=> 6-Phospho-D-gluconate (R02035, EC 3.1.1.31). Catalysed by 6-phosphogluconolactonase: 136024813, 136036761, 136036762, 136037613.
3. 6-Phospho-D-gluconate <=> D-Ribulose 5-phosphate. 6-Phospho-D-gluconate + NADP+ <=> D-Ribulose 5-phosphate + CO2 + NADPH + H+ (R01528, EC 1.1.1.44). Catalysed by 6-phosphogluconate dehydrogenase: 136026357, 136032183. Alternatively: 6-Phospho-D-gluconate + NAD+ <=> D-Ribulose 5-phosphate + CO2 + NADH + H+ (R10221, EC 1.1.1.343). Catalysed by 6-phosphogluconate dehydrogenase: 136026357, 136032183.
4. D-Ribulose 5-phosphate <=> D-Xylulose 5-phosphate (R01529, EC 5.1.3.1). Catalysed by ribulose-phosphate 3-epimerase: Rpe (136035313), 136035879.
5. From the product of step 3: D-Ribulose 5-phosphate <=> D-Ribose 5-phosphate. D-Ribose 5-phosphate <=> D-Ribulose 5-phosphate (R01056, EC 5.3.1.6). Catalysed by ribose 5-phosphate isomerase A: Rpi (136024713).
6. D-Ribose 5-phosphate + D-Xylulose 5-phosphate <=> Sedoheptulose 7-phosphate + D-Glyceraldehyde 3-phosphate. Sedoheptulose 7-phosphate + D-Glyceraldehyde 3-phosphate <=> D-Ribose 5-phosphate + D-Xylulose 5-phosphate (R01641, EC 2.2.1.1). Catalysed by transketolase: 136035259, 136042644, 136042645.
7. Sedoheptulose 7-phosphate + D-Glyceraldehyde 3-phosphate <=> D-Erythrose 4-phosphate + D-Fructose 6-phosphate (R08575, EC 2.2.1.2). Catalysed by transaldolase: Taldo (136038601).
8. D-Erythrose 4-phosphate + D-Xylulose 5-phosphate <=> D-Fructose 6-phosphate + D-Glyceraldehyde 3-phosphate. D-Fructose 6-phosphate + D-Glyceraldehyde 3-phosphate <=> D-Erythrose 4-phosphate + D-Xylulose 5-phosphate (R01067, EC 2.2.1.1). Catalysed by transketolase: 136035259, 136042644, 136042645.
9. D-Fructose 6-phosphate <=> alpha-D-Glucose 6-phosphate. alpha-D-Glucose 6-phosphate <=> D-Fructose 6-phosphate (R13199, EC 5.3.1.9). Catalysed by glucose-6-phosphate isomerase: Pgi (136037769).
10. alpha-D-Glucose 6-phosphate <=> beta-D-Glucose 6-phosphate (R02739, EC 5.1.3.15, 5.3.1.9). Catalysed by glucose-6-phosphate 1-epimerase: 136031005, 136031008, 136043229; glucose-6-phosphate isomerase: Pgi.

Reaction sequence 4:
1. alpha-D-Glucose <=> alpha-D-Glucose 6-phosphate. ATP + alpha-D-Glucose <=> ADP + alpha-D-Glucose 6-phosphate (R01786, EC 2.7.1.1). Catalysed by hexokinase: 136024606, 136025335, 136036915, 136040874, 136043925. Alternatively: alpha-D-Glucose + ADP <=> alpha-D-Glucose 6-phosphate + AMP (R09085, EC 2.7.1.147). Catalysed by ADP-dependent glucokinase: 136029361.
2. alpha-D-Glucose 6-phosphate <=> D-Fructose 6-phosphate. Reaction R13199 (Pgi), as in step 9 of reaction sequence 3.
3. D-Fructose 6-phosphate <=> D-Fructose 1,6-bisphosphate. ATP + D-Fructose 6-phosphate <=> ADP + D-Fructose 1,6-bisphosphate (R00756, EC 2.7.1.11). Catalysed by 6-phosphofructokinase 1: 136032323, 136033679, 136033690.
4. D-Fructose 1,6-bisphosphate <=> Glycerone phosphate + D-Glyceraldehyde 3-phosphate (R01068, EC 4.1.2.13). Catalysed by fructose-bisphosphate aldolase, class I: Ald1 (136039755).
5. Glycerone phosphate <=> D-Glyceraldehyde 3-phosphate. D-Glyceraldehyde 3-phosphate <=> Glycerone phosphate (R01015, EC 5.3.1.1). Catalysed by triosephosphate isomerase (TIM): 136026492, 136026496, 136028189, 136037080, 136042889.
6. D-Glyceraldehyde 3-phosphate <=> 3-Phospho-D-glyceroyl phosphate. D-Glyceraldehyde 3-phosphate + Orthophosphate + NAD+ <=> 3-Phospho-D-glyceroyl phosphate + NADH + H+ (R01061, EC 1.2.1.12). Catalysed by glyceraldehyde 3-phosphate dehydrogenase (phosphorylating): 136024891, 136028331.
7. 3-Phospho-D-glyceroyl phosphate <=> 3-Phospho-D-glycerate. ATP + 3-Phospho-D-glycerate <=> ADP + 3-Phospho-D-glyceroyl phosphate (R01512, EC 2.7.2.3). Catalysed by phosphoglycerate kinase: 136030109, 136036853, 136039035, 136042328, 136042329.
8. 3-Phospho-D-glycerate <=> 2-Phospho-D-glycerate. 2-Phospho-D-glycerate <=> 3-Phospho-D-glycerate (R01518, EC 5.4.2.11). Catalysed by 2,3-bisphosphoglycerate-dependent phosphoglycerate mutase: 136029150, 136032254, 136032435, 136032442, 136032445, 136036764, 136040847, 136042592.
9. 2-Phospho-D-glycerate <=> Phosphoenolpyruvate. 2-Phospho-D-glycerate <=> Phosphoenolpyruvate + H2O (R00658, EC 4.2.1.11). Catalysed by enolase 1/2/3: 136028386, 136034906, 136039242, 136039259.
10. Phosphoenolpyruvate <=> Pyruvate. ATP + Pyruvate <=> ADP + Phosphoenolpyruvate (R00200, EC 2.7.1.40). Catalysed by pyruvate kinase: 136024643, 136024840, 136041064.

Reaction sequence 5:
1. L-Lysine <=> N6-(L-1,3-Dicarboxypropyl)-L-lysine. N6-(L-1,3-Dicarboxypropyl)-L-lysine + NADP+ + H2O <=> L-Lysine + 2-Oxoglutarate + NADPH + H+ (R00716, EC 1.5.1.8). Catalysed by alpha-aminoadipic semialdehyde synthase: LKRSDH (136042118).
2. N6-(L-1,3-Dicarboxypropyl)-L-lysine <=> L-2-Aminoadipate 6-semialdehyde. N6-(L-1,3-Dicarboxypropyl)-L-lysine + NAD+ + H2O <=> L-Glutamate + L-2-Aminoadipate 6-semialdehyde + NADH + H+ (R02313, EC 1.5.1.9). Catalysed by alpha-aminoadipic semialdehyde synthase: LKRSDH.
3. L-2-Aminoadipate 6-semialdehyde <=> L-2-Aminoadipate. L-2-Aminoadipate 6-semialdehyde + NAD+ + H2O <=> L-2-Aminoadipate + NADH + H+ (R03102, EC 1.2.1.31). Catalysed by aldehyde dehydrogenase family 7 member A1: Aldh7A1 (136033659). Alternatively: L-2-Aminoadipate 6-semialdehyde + NADP+ + H2O <=> L-2-Aminoadipate + NADPH + H+ (R03103, EC 1.2.1.31). Catalysed by aldehyde dehydrogenase family 7 member A1: Aldh7A1.
4. L-2-Aminoadipate <=> 2-Oxoadipate. L-2-Aminoadipate + 2-Oxoglutarate <=> 2-Oxoadipate + L-Glutamate (R01939, EC 2.6.1.39). Catalysed by kynurenine/2-aminoadipate aminotransferase: 136025276.
5. 2-Oxoadipate + Enzyme N6-(lipoyl)lysine => [Dihydrolipoyllysine-residue succinyltransferase] S-glutaryldihydrolipoyllysine. 2-Oxoadipate + Enzyme N6-(lipoyl)lysine <=> [Dihydrolipoyllysine-residue succinyltransferase] S-glutaryldihydrolipoyllysine + CO2 (R01940, EC 1.2.4.-). Catalysed by 2-oxoadipate dehydrogenase E1 component: 136038613. Alternatively: 2-Oxoadipate + Thiamin diphosphate <=> 4-Carboxy-1-hydroxybutyryl-ThPP + CO2 (R13166, EC 1.2.4.-). Catalysed by 2-oxoadipate dehydrogenase E1 component: 136038613. Then: 4-Carboxy-1-hydroxybutyryl-ThPP + Enzyme N6-(lipoyl)lysine <=> [Dihydrolipoyllysine-residue succinyltransferase] S-glutaryldihydrolipoyllysine + Thiamin diphosphate (R13167, EC 1.2.4.-). Catalysed by 2-oxoadipate dehydrogenase E1 component: 136038613.
6. [Dihydrolipoyllysine-residue succinyltransferase] S-glutaryldihydrolipoyllysine => Glutaryl-CoA. Glutaryl-CoA + Enzyme N6-(dihydrolipoyl)lysine <=> CoA + [Dihydrolipoyllysine-residue succinyltransferase] S-glutaryldihydrolipoyllysine (R02571, EC 2.3.1.61). Catalysed by 2-oxoglutarate dehydrogenase E2 component (dihydrolipoamide succinyltransferase): 136029205.
  Alternative to steps 5-6: 2-Oxoadipate <=> Glutaryl-CoA. 2-Oxoadipate + CoA + NAD+ <=> Glutaryl-CoA + CO2 + NADH + H+ (R01933, EC 1.2.1.-). Catalysed by dihydrolipoyl dehydrogenase: 136033182; 2-oxoglutarate dehydrogenase E2 component (dihydrolipoamide succinyltransferase): 136029205; 2-oxoadipate dehydrogenase E1 component: 136038613.
7. New starting compound: Enzyme N6-(dihydrolipoyl)lysine <=> Enzyme N6-(lipoyl)lysine. Enzyme N6-(dihydrolipoyl)lysine + NAD+ <=> Enzyme N6-(lipoyl)lysine + NADH + H+ (R07618, EC 1.8.1.4). Catalysed by dihydrolipoyl dehydrogenase: 136033182.
8. From the product of step 6: Glutaryl-CoA <=> Crotonoyl-CoA. Glutaryl-CoA + Electron-transferring flavoprotein <=> Crotonoyl-CoA + Reduced electron-transferring flavoprotein + CO2 (R02488, EC 1.3.8.6). Catalysed by glutaryl-CoA dehydrogenase: 136031205.
9. Crotonoyl-CoA <=> (S)-3-Hydroxybutanoyl-CoA. Reaction R03026 (Mtpalpha), as in step 26 of reaction sequence 1.
10. (S)-3-Hydroxybutanoyl-CoA <=> Acetoacetyl-CoA. Reaction R01975 (136036113), as in step 27 of reaction sequence 1.

Reaction sequence 6 (genes listed for only part of it):
1. L-Methionine <=> S-Adenosyl-L-methionine. Orthophosphate + Diphosphate + S-Adenosyl-L-methionine <=> ATP + L-Methionine + H2O (R00177, EC 2.5.1.6). Catalysed by S-adenosylmethionine synthetase: 136038791, 136040579, 136041113, 136041444.
2. S-Adenosyl-L-methionine <=> S-Adenosylmethioninamine. S-Adenosyl-L-methionine + H+ <=> S-Adenosylmethioninamine + CO2 (R00178, EC 4.1.1.50). Catalysed by S-adenosylmethionine decarboxylase: SamDC (136026576).
3. S-Adenosylmethioninamine <=> 5'-Methylthioadenosine. S-Adenosylmethioninamine + Putrescine <=> 5'-Methylthioadenosine + Spermidine (R01920, EC 2.5.1.16). Catalysed by spermidine synthase: SpdS (136026230).
4. 5'-Methylthioadenosine <=> 5-Methylthio-D-ribose. Reaction R01401.
5. 5-Methylthio-D-ribose <=> S-Methyl-5-thio-D-ribose 1-phosphate. Reaction R04143.
  Alternative to steps 4-5: 5'-Methylthioadenosine <=> S-Methyl-5-thio-D-ribose 1-phosphate. 5'-Methylthioadenosine + Orthophosphate <=> Adenine + S-Methyl-5-thio-D-ribose 1-phosphate (R01402, EC 2.4.2.28). Catalysed by 5'-methylthioadenosine phosphorylase: 136026560.
6. S-Methyl-5-thio-D-ribose 1-phosphate <=> S-Methyl-5-thio-D-ribulose 1-phosphate (R04420, EC 5.3.1.23). Catalysed by methylthioribose-1-phosphate isomerase: 136029265, 136042299.
7. S-Methyl-5-thio-D-ribulose 1-phosphate <=> 2,3-Diketo-5-methylthiopentyl-1-phosphate. S-Methyl-5-thio-D-ribulose 1-phosphate <=> 2,3-Diketo-5-methylthiopentyl-1-phosphate + H2O (R07392, EC 4.2.1.109). Catalysed by methylthioribulose-1-phosphate dehydratase: 136038481.
8. 2,3-Diketo-5-methylthiopentyl-1-phosphate <=> 2-Hydroxy-3-keto-5-methylthiopentenyl-1-phosphate. Reaction R07393.
9. 2-Hydroxy-3-keto-5-methylthiopentenyl-1-phosphate <=> 1,2-Dihydroxy-5-(methylthio)pent-1-en-3-one. Reaction R07394.
  Alternative to steps 8-9: 2,3-Diketo-5-methylthiopentyl-1-phosphate <=> 1,2-Dihydroxy-5-(methylthio)pent-1-en-3-one. 2,3-Diketo-5-methylthiopentyl-1-phosphate + H2O <=> 1,2-Dihydroxy-5-(methylthio)pent-1-en-3-one + Orthophosphate (R07395, EC 3.1.3.77). Catalysed by enolase-phosphatase E1: Enoph (136029500).
10. 1,2-Dihydroxy-5-(methylthio)pent-1-en-3-one <=> 4-Methylthio-2-oxobutanoic acid. 1,2-Dihydroxy-5-(methylthio)pent-1-en-3-one + Oxygen <=> 4-Methylthio-2-oxobutanoic acid + Formate (R07364, EC 1.13.11.54). Catalysed by 1,2-dihydroxy-3-keto-5-methylthiopentene dioxygenase: Adi1 (136036179).
11. 4-Methylthio-2-oxobutanoic acid <=> L-Methionine. 4-Methylthio-2-oxobutanoic acid + L-Glutamate <=> L-Methionine + 2-Oxoglutarate (R07396, EC 2.6.1.5). Catalysed by tyrosine aminotransferase: Tat (136028220).

Reaction sequence 7:
1. L-Leucine <=> 4-Methyl-2-oxopentanoate. L-Leucine + 2-Oxoglutarate <=> 4-Methyl-2-oxopentanoate + L-Glutamate (R01090, EC 2.6.1.42). Catalysed by branched-chain amino acid aminotransferase: Bcat (136025152).
2. 4-Methyl-2-oxopentanoate + Enzyme N6-(lipoyl)lysine => [Dihydrolipoyllysine-residue (2-methylpropanoyl)transferase] S-(3-methylbutanoyl)dihydrolipoyllysine. 4-Methyl-2-oxopentanoate + Thiamin diphosphate <=> 3-Methyl-1-hydroxybutyl-ThPP + CO2 (R07601, EC 1.2.4.4). Catalysed by 2-oxoisovalerate dehydrogenase E1 component subunit alpha: 136026902, 136040120; 2-oxoisovalerate dehydrogenase E1 component subunit beta: BckdhB (136035689). Then: 3-Methyl-1-hydroxybutyl-ThPP + Enzyme N6-(lipoyl)lysine <=> [Dihydrolipoyllysine-residue (2-methylpropanoyl)transferase] S-(3-methylbutanoyl)dihydrolipoyllysine + Thiamin diphosphate (R07602, EC 1.2.4.4). Catalysed by 2-oxoisovalerate dehydrogenase E1 component subunit alpha: 136026902, 136040120; 2-oxoisovalerate dehydrogenase E1 component subunit beta: BckdhB.
3. [Dihydrolipoyllysine-residue (2-methylpropanoyl)transferase] S-(3-methylbutanoyl)dihydrolipoyllysine <=> 3-Methylbutanoyl-CoA + Enzyme N6-(dihydrolipoyl)lysine. 3-Methylbutanoyl-CoA + Enzyme N6-(dihydrolipoyl)lysine <=> CoA + [Dihydrolipoyllysine-residue (2-methylpropanoyl)transferase] S-(3-methylbutanoyl)dihydrolipoyllysine (R04097, EC 2.3.1.168). Catalysed by 2-oxoisovalerate dehydrogenase E2 component (dihydrolipoyl transacylase): Dbct (136037732), 136041309.
4. Enzyme N6-(dihydrolipoyl)lysine <=> Enzyme N6-(lipoyl)lysine. Reaction R07618 (136033182), as in step 7 of reaction sequence 5.
5. From the product of step 3: 3-Methylbutanoyl-CoA <=> 3-Methylcrotonyl-CoA. 3-Methylbutanoyl-CoA + FAD <=> 3-Methylcrotonyl-CoA + FADH2 (R04095, EC 1.3.8.4, 1.3.8.7). Catalysed by acyl-CoA dehydrogenase: Mcad; isovaleryl-CoA dehydrogenase: 136036713.
6. 3-Methylcrotonyl-CoA <=> 3-Methylglutaconyl-CoA. ATP + 3-Methylcrotonyl-CoA + HCO3- <=> ADP + Orthophosphate + 3-Methylglutaconyl-CoA (R04138, EC 6.4.1.4). Catalysed by 3-methylcrotonyl-CoA carboxylase alpha subunit: Mccc1 (136037200); 3-methylcrotonyl-CoA carboxylase beta subunit: Mccc2 (136036456).
7. 3-Methylglutaconyl-CoA <=> (S)-3-Hydroxy-3-methylglutaryl-CoA. (S)-3-Hydroxy-3-methylglutaryl-CoA <=> 3-Methylglutaconyl-CoA + H2O (R02085, EC 4.2.1.18). Catalysed by methylglutaconyl-CoA hydratase: 136027377.
8. (S)-3-Hydroxy-3-methylglutaryl-CoA <=> Acetoacetate. (S)-3-Hydroxy-3-methylglutaryl-CoA <=> Acetyl-CoA + Acetoacetate (R01360, EC 4.1.3.4). Catalysed by hydroxymethylglutaryl-CoA lyase: 136041022.

Reaction sequence 8:
1. Oxaloacetate <=> Phosphoenolpyruvate. GTP + Oxaloacetate <=> GDP + Phosphoenolpyruvate + CO2 (R00431, EC 4.1.1.32). Catalysed by phosphoenolpyruvate carboxykinase (GTP): 136032698, 136032836, 136032839. Alternatively: ITP + Oxaloacetate <=> IDP + Phosphoenolpyruvate + CO2 (R00726, EC 4.1.1.32). Catalysed by phosphoenolpyruvate carboxykinase (GTP): 136032698, 136032836, 136032839.
2. Phosphoenolpyruvate <=> 2-Phospho-D-glycerate. Reaction R00658 (136028386, 136034906, 136039242, 136039259), as in step 9 of reaction sequence 4.
3. 2-Phospho-D-glycerate <=> 3-Phospho-D-glycerate. Reaction R01518 (136029150, 136032254, 136032435, 136032442, 136032445, 136036764, 136040847, 136042592), as in step 8 of reaction sequence 4.
4. 3-Phospho-D-glycerate <=> 3-Phospho-D-glyceroyl phosphate. Reaction R01512 (136030109, 136036853, 136039035, 136042328, 136042329), as in step 7 of reaction sequence 4.
5. 3-Phospho-D-glyceroyl phosphate <=> D-Glyceraldehyde 3-phosphate. Reaction R01061 (136024891, 136028331), as in step 6 of reaction sequence 4.
6. D-Glyceraldehyde 3-phosphate <=> Glycerone phosphate. Reaction R01015 (136026492, 136026496, 136028189, 136037080, 136042889), as in step 5 of reaction sequence 4.
7. Glycerone phosphate + D-Glyceraldehyde 3-phosphate <=> D-Fructose 1,6-bisphosphate. Reaction R01068 (Ald1), as in step 4 of reaction sequence 4.
8. D-Fructose 1,6-bisphosphate <=> D-Fructose 6-phosphate. D-Fructose 1,6-bisphosphate + H2O <=> D-Fructose 6-phosphate + Orthophosphate (R00762, EC 3.1.3.11). Catalysed by fructose-1,6-bisphosphatase I: fbp (136039211).

Reaction sequence 9:
1. UDP-glucose <=> UDP-glucuronate. UDP-glucose + H2O + 2 NAD+ <=> UDP-glucuronate + 2 NADH + 2 H+ (R00286, EC 1.1.1.22). Catalysed by UDPglucose 6-dehydrogenase: sgl (136025172).
2. UDP-glucuronate <=> beta-D-Glucuronoside. UDP-glucuronate + ROH <=> UDP + beta-D-Glucuronoside (R01383, EC 2.4.1.17). Catalysed by glucuronosyltransferase: 136035340.
3. beta-D-Glucuronoside <=> D-Glucuronate. H2O + beta-D-Glucuronoside <=> D-Glucuronate + Alcohol (R01478, EC 3.2.1.31). Catalysed by beta-glucuronidase: 136037070.
4. D-Glucuronate <=> L-Gulonate. L-Gulonate + NADP+ <=> D-Glucuronate + NADPH + H+ (R01481, EC 1.1.1.2). Catalysed by alcohol dehydrogenase (NADP+): 136028733, 136028990.
5. L-Gulonate <=> 3-Dehydro-L-gulonate. L-Gulonate + NAD+ <=> 3-Dehydro-L-gulonate + NADH + H+ (R02640, EC 1.1.1.45). Catalysed by L-gulonate 3-dehydrogenase: Had1 (136039548).
6. 3-Dehydro-L-gulonate <=> L-Xylulose. 3-Dehydro-L-gulonate <=> L-Xylulose + CO2 (R01905, EC 4.1.1.34). Catalysed by dehydro-L-gulonate decarboxylase: 136039506.
7. L-Xylulose <=> Xylitol. Xylitol + NADP+ <=> L-Xylulose + NADPH + H+ (R01904, EC 1.1.1.10). Catalysed by L-xylulose reductase: 136039805.
8. Xylitol <=> D-Xylulose. Xylitol + NAD+ <=> D-Xylulose + NADH + H+ (R01896, EC 1.1.1.14). Catalysed by L-iditol 2-dehydrogenase: 136034037, 136039398.
9. D-Xylulose <=> D-Xylulose 5-phosphate. ATP + D-Xylulose <=> ADP + D-Xylulose 5-phosphate (R01639, EC 2.7.1.17). Catalysed by xylulokinase: 136041737, 136041807.

Reaction sequence 10:
1. AMP <=> IMP. AMP + H2O <=> IMP + Ammonia (R00181, EC 3.5.4.6). Catalysed by AMP deaminase: 136029397, 136029709, 136037610, 136041947.
2. IMP <=> Inosine. IMP + H2O <=> Inosine + Orthophosphate (R01126, EC 3.1.3.5). Catalysed by 5'-nucleotidase: 136033849, Nt5b (136039830); 5'-nucleotidase: 136028136, 136031002, 136038625.
3. From the substrate of step 1: AMP <=> Adenosine. AMP + H2O <=> Adenosine + Orthophosphate (R00183, EC 3.1.3.5). Catalysed by 5'-nucleotidase: 136033849, Nt5b; 5'-nucleotidase: 136028136, 136031002, 136038625.
4. Adenosine <=> Inosine. Adenosine + H2O <=> Inosine + Ammonia (R01560, EC 3.5.4.4). Catalysed by adenosine deaminase: 136031950, 136031952; adenosine deaminase CECR1: 136034580.
5. Inosine <=> Hypoxanthine. Inosine + Orthophosphate <=> Hypoxanthine + alpha-D-Ribose 1-phosphate (R01863, EC 2.4.2.1). Catalysed by purine-nucleoside phosphorylase: 136024973, 136034855, 136034856.
6. Hypoxanthine <=> Xanthine. Hypoxanthine + NAD+ + H2O <=> Xanthine + NADH + H+ (R01768, EC 1.17.1.4). Catalysed by xanthine dehydrogenase/oxidase: 136028074, ry (136029422). Alternatively: Hypoxanthine + Oxygen + H2O <=> Xanthine + Hydrogen peroxide (R01769, EC 1.17.3.2). Catalysed by xanthine dehydrogenase/oxidase: 136028074, ry.
7. Xanthine <=> Urate. Xanthine + NAD+ + H2O <=> Urate + NADH + H+ (R02103, EC 1.17.1.4). Catalysed by xanthine dehydrogenase/oxidase: 136028074, ry. Alternatively: Xanthine + H2O + Oxygen <=> Urate + Hydrogen peroxide (R02107, EC 1.17.3.2). Catalysed by xanthine dehydrogenase/oxidase: 136028074, ry.

Reaction sequence 11:
1. ADP <=> dADP. dADP + Thioredoxin disulfide + H2O <=> Thioredoxin + ADP (R02017, EC 1.17.4.1). Catalysed by ribonucleoside-diphosphate reductase subunit M1: RnrL (136040272); ribonucleoside-diphosphate reductase subunit M2: RnrS (136041800).
2. dADP <=> dATP. ATP + dADP <=> ADP + dATP (R01137, EC 2.7.4.6). Catalysed by nucleoside-diphosphate kinase: awd (136030008), 136031847.
3. New starting compound: GDP <=> dGDP. dGDP + Thioredoxin disulfide + H2O <=> GDP + Thioredoxin (R02019, EC 1.17.4.1). Catalysed by ribonucleoside-diphosphate reductase subunit M1: RnrL; ribonucleoside-diphosphate reductase subunit M2: RnrS.
4. dGDP <=> dGTP. ATP + dGDP <=> ADP + dGTP (R01857, EC 2.7.4.6). Catalysed by nucleoside-diphosphate kinase: awd, 136031847.
5. New starting compound: CDP <=> dCDP. dCDP + Thioredoxin disulfide + H2O <=> Thioredoxin + CDP (R02024, EC 1.17.4.1). Catalysed by ribonucleoside-diphosphate reductase subunit M1: RnrL; ribonucleoside-diphosphate reductase subunit M2: RnrS.
6. dCDP <=> dCTP. ATP + dCDP <=> ADP + dCTP (R02326, EC 2.7.4.6). Catalysed by nucleoside-diphosphate kinase: awd, 136031847.
7. New starting compound: UDP <=> dUDP. dUDP + Thioredoxin disulfide + H2O <=> Thioredoxin + UDP (R02018, EC 1.17.4.1). Catalysed by ribonucleoside-diphosphate reductase subunit M1: RnrL; ribonucleoside-diphosphate reductase subunit M2: RnrS.
8. dUDP <=> dUTP. ATP + dUDP <=> ADP + dUTP (R02331, EC 2.7.4.6). Catalysed by nucleoside-diphosphate kinase: awd, 136031847.

Reaction sequence 12:
1. Oxaloacetate + Acetyl-CoA <=> Citrate. Citrate + CoA <=> Acetyl-CoA + H2O + Oxaloacetate (R00351, EC 2.3.3.1). Catalysed by citrate synthase: kdn (136026266).
2. Citrate <=> Isocitrate. Citrate <=> cis-Aconitate + H2O (R01325, EC 4.2.1.3). Catalysed by aconitate hydratase: 136039365, 136040664. Then: Isocitrate <=> cis-Aconitate + H2O (R01900, EC 4.2.1.3). Catalysed by aconitate hydratase: 136039365, 136040664. Alternatively: Citrate <=> Isocitrate (R01324, EC 4.2.1.3). Catalysed by aconitate hydratase: 136039365, 136040664.

This pathway is Metabolic pathways - Artemia franciscana.
KEGG pathway afra01100
Class: Pathway map
